One subsystem of Bacteroides_thetaiotaomicron_VPI-5482_SEED_model (mikacashman/CallingApp), a genome-scale metabolic model of Bacteroides thetaiotaomicron: 6 reactions and 4 genes.
The model file names no subsystems; reactions are grouped by the subsystem or pathway that their identifiers have in BiGG, VMH, KEGG or MetaCyc, so a group may be only a fragment of its pathway.

1. Undecaprenyl-diphosphate phosphohydrolase, EC 3.6.1.27
   Bactoprenyl diphosphate + H2O => H+ + Phosphate + Undecaprenylphosphate  (cytosol_0)
   Genes: kb|g.436.peg.2367

2. UDPMurAc(oyl-L-Ala-D-gamma-Glu-L-Lys-D-Ala-D-Ala):undecaprenyl-, EC 2.7.8.13
   UDP-N-acetylmuramoyl-L-alanyl-D-glutamyl-6-carboxy-L-lysyl-D-alanyl- D-alanine + Undecaprenylphosphate <=> Undecaprenyl-diphospho-N-acetylmuramoyl-L-alanyl-D-glutamyl-meso-2-6-diaminopimeloyl-D-alanyl-D-alanine + UMP  (cytosol_0)
   Genes: kb|g.436.peg.2838

3. UDPMurAc(oyl-L-Ala-D-gamma-Glu-L-Lys-D-Ala-D-Ala):undecaprenyl-, EC 2.7.8.13
   UDPMurAc(oyl-L-Ala-D-gamma-Glu-L-Lys-D-Ala-D-Ala) + Undecaprenylphosphate <=> UMP + MurAc(oyl-L-Ala-D-gamma-Glu-L-Lys-D-Ala-D-Ala)-diphospho- undecaprenol  (cytosol_0)
   Genes: kb|g.436.peg.2838

4. UDP-N-acetylglucosamine-N-acetylmuramyl-(pentapeptide)pyrophosphoryl-undecaprenol N-acetylglucosamine transferase, EC 2.4.1.227
   MurAc(oyl-L-Ala-D-gamma-Glu-L-Lys-D-Ala-D-Ala)-diphospho- undecaprenol + UDP-N-acetylglucosamine <=> UDP + Undecaprenyl-diphospho-N-acetylmuramoyl-(N-acetylglucosamine)-L-alanyl-gamma-D-glutamyl-L-lysyl-D-alanyl-D-alanine  (cytosol_0)
   Genes: kb|g.436.peg.2084

5. Undecaprenyl-diphospho-N-acetylmuramoyl-(N-acetylglucosamine)-, EC 6.3.5.-
   ATP + NH3 + Undecaprenyl-diphospho-N-acetylmuramoyl-(N-acetylglucosamine)-L-alanyl-gamma-D-glutamyl-L-lysyl-D-alanyl-D-alanine => H+ + Phosphate + Undecaprenyl-diphospho-N-acetylmuramoyl-(N-acetylglucosamine)-L-alanyl-D-isoglutaminyl-L-lysyl-D-alanyl-D-alanine + ADP  (cytosol_0)
   Genes: kb|g.436.peg.4054

6. UDP-N-acetylglucosamine-N-acetylmuramyl-(pentapeptide)pyrophosphoryl-undecaprenol N-acetylglucosamine transferase, EC 2.4.1.227
   Undecaprenyl-diphospho-N-acetylmuramoyl-L-alanyl-D-glutamyl-meso-2-6-diaminopimeloyl-D-alanyl-D-alanine + UDP-N-acetylglucosamine <=> UDP + Undecaprenyl-diphospho-N-acetylmuramoyl--N-acetylglucosamine-L-ala-D-glu-meso-2-6-diaminopimeloyl-D-ala-D-ala  (cytosol_0)
   Genes: kb|g.436.peg.2084

Subsystem: Peptidoglycan biosynthesis